Organism: Mus musculus
Category: Metabolite Pathway / Metabolic
Propagated by homology from SMP0033383

## Steps
1. NADH + Dihydroxyacetone phosphate + Hydrogen Ion => NAD + Glycerol 3-phosphate; enzyme: Glycerol-3-phosphate dehydrogenase [NAD(+)], cytoplasmic (Gpd1)
2. alpha-Linolenoyl-CoA + Glycerol 3-phosphate => Coenzyme A + LPA(18:3(9Z,12Z,15Z)/0:0); enzyme: Glycerol-3-phosphate acyltransferase 1, mitochondrial (Gpam)
3. Transport: LPA(18:3(9Z,12Z,15Z)/0:0) [Mitochondrial Outer Membrane] => LPA(18:3(9Z,12Z,15Z)/0:0) [Endoplasmic Reticulum Membrane]
4. LPA(18:3(9Z,12Z,15Z)/0:0) + Eicosadienoyl-CoA => Coenzyme A + PA(18:3(9Z,12Z,15Z)/20:2(11Z,14Z)); enzyme: 1-acyl-sn-glycerol-3-phosphate acyltransferase beta (Agpat2)
5. Water + PA(18:3(9Z,12Z,15Z)/20:2(11Z,14Z)) => DG(18:3(9Z,12Z,15Z)/20:2(11Z,14Z)/0:0) + Phosphate; enzyme: Phosphatidate phosphatase LPIN1 (Lpin1)
6. Clupanodonoyl-CoA + DG(18:3(9Z,12Z,15Z)/20:2(11Z,14Z)/0:0) => Coenzyme A + TG(18:3(9Z,12Z,15Z)/20:2(11Z,14Z)/22:5(7Z,10Z,13Z,16Z,19Z)); enzyme: Diacylglycerol O-acyltransferase 1 (Dgat1)

## Linked pathways
Glycolysis via Dihydroxyacetone phosphate

## Proteins
Diacylglycerol O-acyltransferase 1 (Dgat1, Q9Z2A7); Glycerol-3-phosphate acyltransferase 1, mitochondrial (Gpam, Q61586); Phosphatidate phosphatase LPIN1 (Lpin1, Q91ZP3); 1-acyl-sn-glycerol-3-phosphate acyltransferase beta (Agpat2, Q8K3K7); Glycerol-3-phosphate dehydrogenase [NAD(+)], cytoplasmic (Gpd1, P13707)

## Metabolites
Clupanodonoyl-CoA; Coenzyme A; DG(18:3(9Z,12Z,15Z)/20:2(11Z,14Z)/0:0); Dihydroxyacetone phosphate; Eicosadienoyl-CoA; Glycerol 3-phosphate; Hydrogen Ion; LPA(18:3(9Z,12Z,15Z)/0:0); NAD; NADH; PA(18:3(9Z,12Z,15Z)/20:2(11Z,14Z)); Phosphate; TG(18:3(9Z,12Z,15Z)/20:2(11Z,14Z)/22:5(7Z,10Z,13Z,16Z,19Z)); Water; alpha-Linolenoyl-CoA

## Description
A triglyceride (TG, triacylglycerol, TAG, or triacylglyceride) is an ester derived from glycerol and three fatty acids. Triglycerides are the main constituents of body fat in humans and other animals, as well as vegetable fat. They are also present in the blood to enable the bidirectional transference of adipose fat and blood glucose from the liver, and are a major component of human skin oils (Wikipedia). De novo biosynthesis of triglycerides is also known as the phosphatidic acid pathway, and it is mainly associated with the liver and adipose tissue. All membrane-localized enzymes are coloured dark green in the image. First, dihydroxyacetone phosphate (or glycerone phosphate) from glycolysis is used by the cytosolic enzyme glycerol-3-phosphate dehydrogenase [NAD(+)] to synthesize sn-glycerol 3-phosphate. Second, the mitochondrial outer membrane enzyme glycerol-3-phosphate acyltransferase esterifies an acyl-group to the sn-1 position of sn-glycerol 3-phosphate to form 1-acyl-sn-glycerol 3-phosphate (lysophosphatidic acid or LPA). The next three steps are localized to the endoplasmic reticulum membrane. The enzyme 1-acyl-sn-glycerol-3-phosphate acyltransferase converts LPA into phosphatidic acid (1,2-diacyl-sn-glycerol 3-phosphate) by esterifying an acyl-group to the sn-2 position of the glycerol backbone. Next, magnesium-dependent phosphatidate phosphatase catalyzes the conversion of phosphatidic acid into diacylglycerol. Last, the enzyme diacylglycerol O-acyltransferase synthesizes triacylglycerol from diacylglycerol and a fatty acyl-CoA.

## References
PMID 8944226, PMID 3027100, PMID 3755721, PMID 3015943, PMID 11792863, PMID 11138012, PMID 16141072

Pathway: De Novo Triacylglycerol Biosynthesis TG(18:3(9Z,12Z,15Z)/20:2(11Z,14Z)/22:5(7Z,10Z,13Z,16Z,19Z)) (SMP0067154, PW068164)